One subsystem of Genome-scale model of Yarrowia lipolytica W29 (yhong075-sketch/iyali26_gem), a genome-scale metabolic model of Yarrowia lipolytica: 3 reactions and 14 genes.

reaction | equation | compartment | EC | gene rule | PMID
formaldehyde dehydrogenase | NAD + formaldehyde + glutathione ⇌ NADH + S-formylglutathione | cytoplasm | 1.1.1.284 | YALI1_F13170g [YALI1F13170g] | -
S-formylglutathione hydralase | H2O + S-formylglutathione ⇌ formate + glutathione | cytoplasm | 3.1.2.12 | YALI1_C28479g [YALI1C28479g] | -
formate dehydrogenase | formate + NAD → CO2 + NADH | cytoplasm | 1.2.1.2, 1.17.1.9 | YALI1_B28349g [YALI1B28349g] or YALI1_A12540g [YALI1A12540g] or YALI1_B26033g [YALI1B26033g] or YALI1_B29419g [YALI1B29419g] or YALI1_C10762g [YALI1C10762g] or YALI1_C20054g [YALI1C20054g] or YALI1_E17326g [YALI1E17326g] or YALI1_E19036g [YALI1E19036g] or YALI1_F18740g [YALI1F18740g] or YALI1_F21467g [YALI1F21467g] or YALI1_F36584g [YALI1F36584g] or YALI1_F36930g [YALI1F36930g] | -

Genes: YALI1_F13170g, YALI1_B28349g, YALI1_A12540g, YALI1_B26033g, YALI1_B29419g, YALI1_C10762g, YALI1_C20054g, YALI1_E17326g, YALI1_E19036g, YALI1_F18740g, YALI1_F21467g, YALI1_F36584g, YALI1_F36930g, YALI1_C28479g

Subsystem: Methane metabolism